KBase model GCF_000832305.1: Cysteine and methionine metabolism
Organism: Cupriavidus basilensis
16 reactions and 27 genes.
The model file names no subsystems; reactions are grouped by the subsystem or pathway that their identifiers have in BiGG, VMH, KEGG or MetaCyc, so a group may be only a fragment of its pathway.

1. acetyl-CoA:L-serine O-acetyltransferase, EC 2.3.1.30
   Acetyl-CoA + L-Serine -> CoA + O-Acetyl-L-serine  (cytosol)
   Genes: RR42_RS23580 and RR42_RS06325
   KEGG R00586

2. O3-acetyl-L-serine:hydrogen-sulfide 2-amino-2-carboxyethyltransferase, EC 2.5.1.47, 2.5.1.65
   H2S + O-Acetyl-L-serine -> Acetate + L-Cysteine  (cytosol)
   Genes: RR42_RS21960 or (RR42_RS04535 and RR42_RS11250 and RR42_RS14525)
   KEGG R00897

3. L-Cysteine hydrogen-sulfide-lyase (deaminating; pyruvate-forming), EC 4.1.99.1, 4.4.1.1, 4.4.1.28
   H2O + L-Cysteine -> NH3 + Pyruvate + H+ + H2S  (cytosol)
   Genes: RR42_RS31610 and RR42_RS30610 and RR42_RS07655
   KEGG R00782

4. O4-succinyl-L-homoserine:hydrogen sulfide S-(3-amino-3-carboxypropyl)transferase, EC 2.5.1.-, 2.5.1.48
   H2S + O-Succinyl-L-homoserine -> Succinate + Homocysteine  (cytosol)
   Genes: RR42_RS14320 and RR42_RS06465 and RR42_RS32610
   KEGG R01288

5. 5-Methyltetrahydropteroyltri-L-glutamate:L-homocysteine S-methyltransferase, EC 2.1.1.14
   Homocysteine + 5-Methyltetrahydropteroyltri-L-glutamate <-> L-Methionine + Tetrahydropteroyltri-L-glutamate  (cytosol)
   Genes: RR42_RS30660
   KEGG R04405

6. ATP:L-methionine S-adenosyltransferase, EC 2.5.1.6
   H2O + ATP + L-Methionine -> Phosphate + PPi + S-Adenosyl-L-methionine + H+  (cytosol)
   Genes: RR42_RS35330 or (RR42_RS01265 and RR42_RS01270)
   KEGG R00177

7. S-adenosyl-L-methionine carboxy-lyase [(5-deoxy-5-adenosyl)(3-aminopropyl)methylsulfonium-forming], EC 4.1.1.50
   S-Adenosyl-L-methionine + H+ -> CO2 + S-Adenosylmethioninamine  (cytosol)
   Genes: RR42_RS19905
   KEGG R00178

8. S-Adenosylmethioninamine:putrescine 3-aminopropyltransferase, EC 2.5.1.16
   Putrescine + S-Adenosylmethioninamine -> H+ + 5-Methylthioadenosine + Spermidine  (cytosol)
   Genes: RR42_RS19925 and RR42_RS17580
   KEGG R01920

9. Methylthioadenosine methylthioribohydrolase, EC 3.2.2.16, 3.2.2.9
   H2O + 5-Methylthioadenosine <-> Adenine + 5-Methylthio-D-ribose  (cytosol)
   Genes: RR42_RS18455
   KEGG R01401

10. S-Adenosyl-L-homocysteine homocysteinylribohydrolase, EC 3.2.2.9
   H2O + S-Adenosyl-homocysteine <-> Adenine + S-Ribosylhomocysteine  (cytosol)
   Genes: RR42_RS18455
   KEGG R00194

11. L-methionine:oxidized-thioredoxin S-oxidoreductase, EC 1.8.4.13, 1.8.4.14
   H2O + L-Methionine + trdox <-> L-Methionine S-oxide + trdrd  (cytosol)
   Genes: RR42_RS22285 and RR42_RS15335
   KEGG R02025

12. O-acetyl-L-homoserine acetate-lyase (L-homocysteine forming)
   H2S2O3 + O-Acetyl-L-homoserine + trdrd -> Acetate + H+ + Sulfite + Homocysteine + trdox  (cytosol)
   Genes: RR42_RS14320 and RR42_RS32610 and RR42_RS06465
   KEGG R02026

13. 5-Methyltetrahydrofolate:L-homocysteine S-methyltransferase, EC 2.1.1.13
   Homocysteine + 5-Methyltetrahydrofolate <-> L-Methionine + Tetrahydrofolate  (cytosol)
   Genes: RR42_RS00775 and RR42_RS00770
   KEGG R00946

14. S-Adenosyl-L-homocysteine hydrolase, EC 3.3.1.1
   H2O + S-Adenosyl-homocysteine <-> Homocysteine + Adenosine  (cytosol)
   Genes: RR42_RS08855 and RR42_RS01375
   KEGG R00192

15. O-acetyl-L-homoserine:hydrogen sulfide S-(3-amino-3-carboxypropyl)transferase, EC 2.5.1.49, 4.2.99.10
   H2S + O-Acetyl-L-homoserine -> Acetate + Homocysteine  (cytosol)
   Genes: RR42_RS14320 and RR42_RS32610 and RR42_RS06465
   KEGG R01287

16. Acetyl-CoA:L-homoserine O-acetyltransferase, EC 2.3.1.31
   Acetyl-CoA + L-Homoserine -> CoA + O-Acetyl-L-homoserine  (cytosol)
   Genes: RR42_RS01160
   KEGG R01776

Genes: RR42_RS23580, RR42_RS06325, RR42_RS18455, RR42_RS21960, RR42_RS04535, RR42_RS11250, RR42_RS14525, RR42_RS14320, RR42_RS06465, RR42_RS32610, RR42_RS30660, RR42_RS31610, RR42_RS30610, RR42_RS07655, RR42_RS35330, RR42_RS01265, RR42_RS01270, RR42_RS22285, RR42_RS15335, RR42_RS01160, RR42_RS00775, RR42_RS00770, RR42_RS19925, RR42_RS17580, RR42_RS08855, RR42_RS01375, RR42_RS19905